Published model iJN678: COA SYNTHESIS
Organism: Synechocystis sp. PCC 6803
1 reaction and 1 gene.
The model file names no subsystems; reactions are grouped by the subsystem or pathway that their identifiers have in BiGG, VMH, KEGG or MetaCyc, so a group may be only a fragment of its pathway.

1. pantetheine-phosphate adenylyltransferase
   ATP + H+ + Pantetheine 4'-phosphate <=> Dephospho-CoA + Diphosphate  (cytosplasm)
   Genes: slr0847